A KEGG organism pathway
Organism: Burkholderia mallei 23344 (Prokaryotes > Bacteria > Betaproteobacteria > Burkholderia)
Derived from the reference map by orthology, which does not show that the pathway is active here.

Reaction sequence 1 (genes listed for only part of it):
Step 1: Pyruvate => (R)-2-Methylmalate. Reaction R07399. No gene is listed for this step.
Step 2: (R)-2-Methylmalate <=> 2-Methylmaleate. (R)-2-Methylmalate <=> 2-Methylmaleate + H2O (R03896, EC 4.2.1.35). Catalysed by 3-isopropylmalate/(R)-2-methylmalate dehydratase large subunit: leuC (DM55_3307); 3-isopropylmalate/(R)-2-methylmalate dehydratase small subunit: leuD (DM55_3305).
Step 3: 2-Methylmaleate <=> D-erythro-3-Methylmalate. 2-Methylmaleate + H2O <=> D-erythro-3-Methylmalate (R03898, EC 4.2.1.35). Catalysed by 3-isopropylmalate/(R)-2-methylmalate dehydratase large subunit: leuC; 3-isopropylmalate/(R)-2-methylmalate dehydratase small subunit: leuD.
Step 4: D-erythro-3-Methylmalate <=> 2-Oxobutanoate. 2-Oxobutanoate + CO2 + NADH + H+ <=> D-erythro-3-Methylmalate + NAD+ (R00994, EC 1.1.1.85). Catalysed by 3-isopropylmalate dehydrogenase: leuB (DM55_3304).

Further reactions:
- Pyruvate => (S)-2-Acetolactate. (S)-2-Acetolactate + CO2 <=> 2 Pyruvate (R00226, EC 2.2.1.6). Catalysed by acetolactate synthase I/II/III large subunit: DM55_1120, ilvB (DM55_2589), DM55_3505, DM55_4192; acetolactate synthase I/III small subunit: ilvN (DM55_2590).
- Itaconate <=> Itaconyl-CoA. ATP + Itaconate + CoA <=> ADP + Orthophosphate + Itaconyl-CoA (R02404, EC 6.2.1.5). Catalysed by succinyl-CoA synthetase alpha subunit: sucD (DM55_1668); succinyl-CoA synthetase beta subunit: sucC (DM55_1669).
- Itaconyl-CoA <=> Itaconate. Succinyl-CoA + Itaconate <=> Succinate + Itaconyl-CoA (R02407, EC 2.8.3.-). Catalysed by itaconate CoA-transferase: DM55_3231.
- (3S)-Citramalyl-CoA <=> Pyruvate. (3S)-Citramalyl-CoA <=> Acetyl-CoA + Pyruvate (R00237, EC 4.1.3.25). Catalysed by (S)-citramalyl-CoA lyase: DM55_3233.
- (3S)-Citramalyl-CoA <=> Itaconyl-CoA. (3S)-Citramalyl-CoA <=> Itaconyl-CoA + H2O (R02491, EC 4.2.1.56). Catalysed by itaconyl-CoA hydratase: DM55_3232.

This pathway is C5-Branched dibasic acid metabolism - Burkholderia mallei 23344.
KEGG pathway bmal00660
Class: Metabolism > Carbohydrate metabolism
